# Cardiolipin Biosynthesis CL(15:0/15:0/16:0/22:0) (SMP0010552, PW011410)

Organism: Saccharomyces cerevisiae
Category: Metabolite Pathway / Metabolic

## Summary
The biosynthesis of cardiolipin (CL) begins in the endoplasmic reticulum. Glycerone phosphate interacts with an NADPH resulting in the release of NADP and glycerol 3-phosphate. Glycerol 3-phosphate reacts with glycerol-3-phosphate O-acyltransferase resulting in the release of 1-acyl-sn-glycerol 3-phosphate (lysophosphatidic acid or LysoPA). The resulting compound reacts with an acyl-CoA via lysophosphatidate acyltransferase, resulting in the release of a phosphatidic acid (PA or 1,2-diacyl-sn-glycerol 3-phosphate). Phosphatidic acid is transported to the mitochondrial outer membrane. Once in, it gets transported into the mitochondrial inner membrane. The phosphatidic acid reacts with cytidine triphosphate through a phosphatidate cytidyltransferase resulting in the release of a CDP-diacylglycerol (CDP-DG). The resulting compound reacts with a glycerol 3-phosphate through a CDP-diacylglycerol-glycerol-3-phosphate 3-phosphatidyltransferase resulting in the release of cytidine monophosphate and phosphatidylglycerophosphate (PGP). PGP reacts with phosphatidylglycerophosphatase GEP4 resulting in the release of phosphatidylglycerol (PG). PG reacts with a CDP-DG through a cardiolipin synthase resulting in the release of CL and cytidine monophosphate. Cardiolipin remodelling begins with the removal of an acyl chain to form 1-monolysocardiolipin (1-MLCL) via the lipase Cld1p. This is followed by the enzyme Taz1p transferring an acyl chain from a phospholipid (e.g. phosphatidylcholine) to reform cardiolipin.

## Reactions and transport
1. Hydrogen Ion + Glycerone phosphate + NADPH => NADP + Glycerol 3-phosphate
2. (2E)-Hexadecenoyl-CoA + Glycerol 3-phosphate => Coenzyme A + 1-palmitoylglycerol 3-phosphate; catalysed by Glycerol-3-phosphate O-acyltransferase (GPT2, SCT1)
3. Palmityl-CoA + 1-palmitoylglycerol 3-phosphate => Coenzyme A + PA(15:0/15:0); catalysed by oleoyl-CoA: lysophosphatidate acyltransferase (LOA1, ALE1, TGL4, SLC1, TGL5)
4. Transport: PA(15:0/15:0) [Mitochondrial Outer Membrane] => PA(15:0/15:0) [Inner Membrane]; transporter: Ups1/Mdm35p heterodimer (UPS1, MDM35)
5. Transport: PA(15:0/15:0) [Endoplasmic Reticulum] => PA(15:0/15:0) [Mitochondrial Outer Membrane]; transporter: ERMES COMPLEX (MMM1, MDM12, MDM10, MDM34)
6. Cytidine triphosphate + Hydrogen Ion + PA(15:0/15:0) => CDP-DG(15:0/15:0) + Pyrophosphate; catalysed by Phosphatidate cytidylyltransferase (CDS1, TAM41); EC 2.7.7.41
7. CDP-DG(15:0/15:0) + Glycerol 3-phosphate => Cytidine monophosphate + PGP(15:0/15:0) + Hydrogen Ion; catalysed by CDP-diacylglycerol--glycerol-3-phosphate 3-phosphatidyltransferase (PGS1); EC 2.7.8.5
8. Water + PGP(15:0/15:0) => PG(15:0/15:0) + Phosphate; catalysed by Phosphatidylglycerophosphatase GEP4, mitochondrial (GEP4); EC 3.1.3.27
9. CDP-DG(16:0/22:0) + PG(15:0/15:0) => Cytidine monophosphate + CL(15:0/15:0/16:0/22:0) + Hydrogen Ion; catalysed by Cardiolipin synthase (CMP-forming) (CRD1); EC 2.7.8.41
10. CL(15:0/15:0/16:0/22:0) => CL(15:0/15:0/16:0/22:0) (the change is not specified)
11. CL(15:0/15:0/16:0/22:0) => 1-MLCL(0:0/15:0/16:0/22:0); catalysed by lipase Cldp1 (CENPK1137D_3078)
12. 1-MLCL(0:0/15:0/16:0/22:0) => 2-MLCL(15:0/16:0/22:0/0:0)
13. 2-MLCL(15:0/16:0/22:0/0:0) => 2-MLCL(15:0/16:0/22:0/0:0) (the change is not specified)
14. 2-MLCL(15:0/16:0/22:0/0:0) => CL(15:0/15:0/16:0/22:0); catalysed by transacylase Taz1p (CENPK1137D_1833)

## Proteins
Glycerol-3-phosphate O-acyltransferase 2 (GPT2, P36148); Glycerol-3-phosphate O-acyltransferase 1 (SCT1, P32784); acyl-CoA:lyso-phospholipid acyltransferase (ALE1, Q08548); Probable 1-acyl-sn-glycerol-3-phosphate acyltransferase (SLC1, P33333); Lipase 4 (TGL4, P36165); Lysophosphatidic acid:oleoyl-CoA acyltransferase 1 (LOA1, Q06508); Lipase 5 (TGL5, Q12043); CDP-diacylglycerol--glycerol-3-phosphate 3-phosphatidyltransferase (PGS1, P25578); Phosphatidate cytidylyltransferase, mitochondrial (TAM41, P53230); Phosphatidylglycerophosphatase GEP4, mitochondrial (GEP4, P38812); Protein UPS1, mitochondrial (UPS1, Q05776); Mitochondrial distribution and morphology protein 34 (MDM34, P53083); Phosphatidate cytidylyltransferase (CDS1, P38221); Mitochondrial distribution and morphology protein 35 (MDM35, O60200); Maintenance of mitochondrial morphology protein 1 (MMM1, P41800); Mitochondrial distribution and morphology protein 10 (MDM10, P18409); Mitochondrial distribution and morphology protein 12 (MDM12, Q92328); Cardiolipin synthase (CMP-forming) (CRD1, Q07560); lipase Cldp1 (CENPK1137D_3078, N1P9W4); transacylase Taz1p (CENPK1137D_1833, N1NWI7)

## Metabolites
(2E)-Hexadecenoyl-CoA; 1-MLCL(0:0/15:0/16:0/22:0); 1-palmitoylglycerol 3-phosphate; 2-MLCL(15:0/16:0/22:0/0:0); CDP-DG(15:0/15:0); CDP-DG(16:0/22:0); CL(15:0/15:0/16:0/22:0); Coenzyme A; Cytidine monophosphate; Cytidine triphosphate; Glycerol 3-phosphate; Glycerone phosphate; Hydrogen Ion; NADP; NADPH; PA(15:0/15:0); PG(15:0/15:0); PGP(15:0/15:0); Palmityl-CoA; Phosphate; Pyrophosphate; Water

## References
PMID 8196651, PMID 7961476, PMID 15210723, PMID 7476212, PMID 8789261, PMID 9169874, PMID 11544256, PMID 8196765, PMID 24374639, PMID 7608137, PMID 1332308, PMID 8972579, PMID 8203164